Path2Models BMID000000140926: Steroid degradation
Organism: Geobacter metallireducens (strain GS-15 / ATCC 53774 / DSM 7210)
12 reactions and 4 genes.
The model assigns no subsystems; reactions are grouped by the KEGG pathway of their KEGG reaction, so a group may be only a fragment of its pathway. Arrows are two-way because the pipeline did not curate directions.

reaction | equation | compartment | EC | gene rule | PMID
3-Oxo-5alpha-steroid:(acceptor) delta4-oxidoreductase | 5alpha-androstane-3,17-dione + an oxidized electron acceptor ⇌ androstenedione + AH2 | intracellular | 1.3.99.5 | - | -
androstenedione:acceptor Delta1-oxidoreductase | androstenedione + an oxidized electron acceptor ⇌ AH2 + androsta-1,4-diene-3,17-dione | intracellular | 1.3.99.4 | MetaCyc_GHNY_2263_MONOMER | -
androsta-1,4-diene-3,17-dione,NADH:oxygen oxidoreductase (9alpha-hydroxylating) | H2O + 9alpha-hydroxyandrosta-1,4-diene-3,17-dione + NAD(+) ⇌ H(+) + NADH(2-) + androsta-1,4-diene-3,17-dione + dioxygen | intracellular | 1.14.13.142 | - | -
Testosterone:NAD+ 17-oxidoreductase | H(+) + NADH(2-) + androstenedione ⇌ testosterone + NAD(+) | intracellular | 1.1.1.239, 1.1.1.51, 1.1.1.62, 1.1.1.63 | Gmet_2217 | -
epiandrosterone:NAD+ oxidoreductase | H(+) + NADH(2-) + 5alpha-androstane-3,17-dione ⇌ epiandrosterone + NAD(+) | intracellular | 1.1.1.51 | Gmet_2217 | -
dehydroepiandrosterone:NAD+ oxidoreductase | H(+) + NADH(2-) + 5-androstene-3,17-dione ⇌ dehydroepiandrosterone + NAD(+) | intracellular | 1.1.1.145, 1.1.1.51 | Gmet_2217 or MetaCyc_GHNY_830_MONOMER | -
cholest-4-en-3-one,NADH:oxygen oxidoreductase (26-hydroxylating) | H2O + 3-oxocholest-4-en-26-ol + NAD(+) ⇌ H(+) + NADH(2-) + dioxygen + cholest-4-en-3-one | intracellular | 1.14.13.141 | - | -
3,4-Dihydroxy-9,10-secoandrosta-1,3,5(10)-triene-9,17-dione:oxygen 4,5-oxidoreductase (decyclizing) | H(+) + 3-Hydroxy-5,9,17-trioxo-4,5:9,10-disecoandrosta-1(10),2-dien-4-oate ⇌ 3,4-dihydroxy-9,10-secoandrosta-1,3,5(10)-triene-9,17-dione + dioxygen | intracellular | 1.13.11.25 | - | -
3-hydroxy-9,10-secoandrosta-1,3,5(10)-triene-9,17-dione,FMNH2:oxygen oxidoreductase | H(+) + H2O + 3,4-dihydroxy-9,10-secoandrosta-1,3,5(10)-triene-9,17-dione + flavin mononucleotide ⇌ FMNH2 + dioxygen + 3-hydroxy-9,10-secoandrosta-1,3,5(10)-triene-9,17-dione | intracellular | 1.14.14.12 | - | -
R09885 | 3-hydroxy-9,10-secoandrosta-1,3,5(10)-triene-9,17-dione ⇌ 9alpha-hydroxyandrosta-1,4-diene-3,17-dione | intracellular | - | - | -
Testosterone:NADP+ 17-oxidoreductase | H(+) + androstenedione + NADPH ⇌ testosterone + NADP(+) | intracellular | 1.1.1.239, 1.1.1.51, 1.1.1.62, 1.1.1.63, 1.1.1.64 | Gmet_2217 or MetaCyc_GHNY_830_MONOMER | -
4,5:9,10-diseco-3-hydroxy-5,9,17-trioxoandrosta-1(10),2-diene-4-oate hydrolase ( (2Z,4Z)-2-hydroxyhexa-2,4-dienoate-forming) | H2O + 3-Hydroxy-5,9,17-trioxo-4,5:9,10-disecoandrosta-1(10),2-dien-4-oate ⇌ H(+) + 2-Hydroxy-cis-hex-2,4-dienoate + 9,17-dioxo-1,2,3,4,10,19-hexanorandrostan-5-oate | intracellular | 3.7.1.17 | MetaCyc_GHNY_733_MONOMER | -